Oxidative Phosphorylation in Cupriavidus metallidurans CH34
Subsystem of KBase model GCF_000196015.1, a genome-scale metabolic model of Cupriavidus metallidurans CH34. It holds 17 reactions and 49 genes.
The model file names no subsystems; reactions are grouped by the subsystem or pathway that their identifiers have in BiGG, VMH, KEGG or MetaCyc, so a group may be only a fragment of its pathway.

1. hydrogenase (ubiquinone-8: 2 protons) (rxn10118_c0), EC 1.18.99.1
   2 H+ [cytosol] + H2 [cytosol] + Ubiquinone-8 [cytosol] -> 2 H+ [extracellular space] + Ubiquinol-8 [cytosol]
   Genes: (RMET_RS06540 and RMET_RS06535) or (RMET_RS06525 and RMET_RS24020 and RMET_RS26765 and RMET_RS25420 and RMET_RS24025)

2. succinate dehyrdogenase (rxn10126_c0)
   FADH2 + Ubiquinone-8 -> FAD + H+ + Ubiquinol-8  (cytosol)
   Genes: (RMET_RS12460 and RMET_RS22350 and RMET_RS12465) or RMET_RS12475 or RMET_RS12470

3. quinone reductase (rxn08976_c0), EC 1.6.5.2, 1.6.5.3
   NADH + H+ + 2-Demethylmenaquinone 8 -> NAD + 2-Demethylmenaquinol 8  (cytosol)
   Genes: RMET_RS22230 and RMET_RS13185

4. NADH dehydrogenase (demethylmenaquinone-8 & 2.8 protons) (rxn10124_c0), EC 1.6.5.3
   NADH [cytosol] + 3.8 H+ [cytosol] + 2-Demethylmenaquinone 8 [cytosol] <-> NAD [cytosol] + 2.8 H+ [extracellular space] + 2-Demethylmenaquinol 8 [cytosol]
   Genes: RMET_RS22185

5. NAD(P) transhydrogenase (rxn10125_c0), EC 1.6.1.1
   NADH [cytosol] + NADP [cytosol] + 2 H+ [extracellular space] <-> NAD [cytosol] + NADPH [cytosol] + 2 H+ [cytosol]
   Genes: RMET_RS07700 and RMET_RS14860 and RMET_RS14865 and RMET_RS07705 and RMET_RS14855

6. lactate oxidation (rxn08792_c0), EC 1.1.2.3
   L-Lactate + Ubiquinone-8 -> Pyruvate + Ubiquinol-8  (cytosol)
   Genes: RMET_RS04205

7. Trimethylamine N-oxide reductase (demethylmenaquinol 8) (rxn10128_c0)
   H+ [cytosol] + (CH3)3NO [cytosol] + 2-Demethylmenaquinol 8 [extracellular space] <-> H2O [cytosol] + (CH3)3N [cytosol] + 2-Demethylmenaquinone 8 [extracellular space]
   Genes: RMET_RS05760

8. Trimethylamine N-oxide reductase (menaquinol 8) (rxn10127_c0)
   H+ [cytosol] + (CH3)3NO [cytosol] + Menaquinol 8 [extracellular space] <-> H2O [cytosol] + (CH3)3N [cytosol] + Menaquinone 8 [extracellular space]
   Genes: RMET_RS05760

9. Nitrate reductase (Ubiquinol-8) (rxn10120_c0), EC 1.7.99.4
   2 H+ [cytosol] + Nitrate [cytosol] + Ubiquinol-8 [cytosol] -> H2O [cytosol] + 2 H+ [extracellular space] + Nitrite [cytosol] + Ubiquinone-8 [cytosol]
   Genes: RMET_RS24745 or (RMET_RS10375 and RMET_RS10380 and RMET_RS10385 and RMET_RS10390) or RMET_RS21010 or (RMET_RS21000 and RMET_RS21005)

10. Nitrate reductase (Menaquinol-8) (rxn10121_c0)
   2 H+ [cytosol] + Nitrate [cytosol] + Menaquinol 8 [cytosol] <-> H2O [cytosol] + 2 H+ [extracellular space] + Nitrite [cytosol] + Menaquinone 8 [cytosol]
   Genes: (RMET_RS24740 and RMET_RS24730) or RMET_RS24745 or (RMET_RS10375 and RMET_RS10380 and RMET_RS10385 and RMET_RS10390) or RMET_RS21010

11. NADH dehydrogenase (menaquinone-8 & 0 protons) (rxn08971_c0), EC 1.6.5.3
   NADH + H+ + Menaquinone 8 -> NAD + Menaquinol 8  (cytosol)
   Genes: RMET_RS22230 and RMET_RS13185

12. cytochrome oxidase bd (menaquinol-8: 2 protons) (rxn10806_c0)
   0.5 O2 [cytosol] + 2 H+ [cytosol] + Menaquinol 8 [cytosol] -> H2O [cytosol] + 2 H+ [extracellular space] + Menaquinone 8 [cytosol]
   Genes: RMET_RS16195 or (RMET_RS29535 and RMET_RS28650 and RMET_RS04770) or (RMET_RS26765 and RMET_RS25420) or RMET_RS16200 or (RMET_RS04780 and RMET_RS28660 and RMET_RS29525) or (RMET_RS26770 and RMET_RS25425) or RMET_RS12475 or (RMET_RS04785 and RMET_RS29520 and RMET_RS28665) or (RMET_RS29530 and RMET_RS28655 and RMET_RS04775)

13. NADH dehydrogenase (menaquinone-8 & 2 protons) (rxn10123_c0), EC 1.6.5.3
   NADH [cytosol] + 3 H+ [cytosol] + Menaquinone 8 [cytosol] -> NAD [cytosol] + 2 H+ [extracellular space] + Menaquinol 8 [cytosol]
   Genes: RMET_RS22185

14. glycerol-3-phosphate dehydrogenase (menaquinone-8) (rxn08557_c0), EC 1.1.99.5
   Glycerol-3-phosphate + Menaquinone 8 -> Glycerone-phosphate + Menaquinol 8  (cytosol)
   Genes: RMET_RS11240

15. L-Lactate dehydrogenase (menaquinone) (rxn08793_c0), EC 1.1.2.3
   L-Lactate + Menaquinone 8 -> Pyruvate + Menaquinol 8  (cytosol)
   Genes: RMET_RS04205

16. Hydrogenase (menaquinone8: 2 protons) (rxn10119_c0), EC 1.18.99.1
   2 H+ [cytosol] + H2 [cytosol] + Menaquinone 8 [cytosol] -> 2 H+ [extracellular space] + Menaquinol 8 [cytosol]
   Genes: RMET_RS06540 and RMET_RS06535

17. Hydrogenase (Demethylmenaquinone-8: 2 protons) (rxn10117_c0), EC 1.18.99.1
   2 H+ [cytosol] + H2 [cytosol] + 2-Demethylmenaquinone 8 [cytosol] -> 2 H+ [extracellular space] + 2-Demethylmenaquinol 8 [cytosol]
   Genes: RMET_RS06540 and RMET_RS06535